AGORA2 Streptococcus agalactiae FSL S3 003: Aminosugar metabolism
Organism: Streptococcus agalactiae FSL S3 003
17 reactions and 22 genes.

1. Hexosaminidase (AHEXASE3), EC 3.2.1.52
   N,N-diacetylchitobiose + H2O <=> 2 N-acetyl-D-glucosamine  (cytosol)
   Genes: SAG0048_RS114355

2. N-Acetylglucosamine Kinase (ACGAMK), EC 2.7.1.59
   N-acetyl-D-glucosamine + ATP => N-acetyl-D-glucosamine 6-phosphate(2-) + ADP + H+  (cytosol)

3. N-Acetylglucosamine-6-Phosphate Deacetylase (AGDC), EC 3.5.1.25
   N-acetyl-D-glucosamine 6-phosphate(2-) + H2O => Acetate + D-Glucosamine 6-phosphate  (cytosol)
   Genes: nagA [WP_000170470.1] or SAG0048_RS119500

4. Glucosamine-6-Phosphate Deaminase (G6PDA), EC 3.5.99.6
   D-Glucosamine 6-phosphate + H2O => D-Fructose 6-phosphate + Ammonium  (cytosol)
   Genes: SAG0048_RS113900 or WP_001263956.1

5. Glutamine-Fructose-6-Phosphate Transaminase (GF6PTA), EC 2.6.1.16
   D-Fructose 6-phosphate + L-glutamine => D-Glucosamine 6-phosphate + L-glutamate  (cytosol)
   Genes: 1154806.3.1652.peg

6. N-acetylmannosamine 6-phosphate epimerase (AMANAPEr), EC 5.1.3.9
   N-acetyl-D-mannosamine 6-phosphate(2-) <=> N-acetyl-D-glucosamine 6-phosphate(2-)  (cytosol)
   Genes: WP_001120330.1 or SAG0048_RS117480

7. UDPglucosamine 4-epimerase (G4E)
   UDP-glucosamine <=> UDP-galactosamine  (cytosol)
   Genes: SAG0048_RS111390

8. UDP-N-Acetylglucosamine Diphosphorylase (UAGDP), EC 2.7.7.23
   N-Acetyl-D-glucosamine 1-phosphate + H+ + UTP => Diphosphate + UDP-N-acetyl-alpha-D-glucosamine(2-)  (cytosol)
   Genes: 1154806.3.598_5_4.peg

9. UDP-N-acetylglucosamine 2-epimerase (UAG2E), EC 5.1.3.14
   UDP-N-acetyl-alpha-D-glucosamine(2-) <=> UDP-N-acetyl-D-mannosamine  (cytosol)
   Genes: WP_000717640.1 or SAG0048_RS116805

10. beta-1,4-N-acetylmannosaminyltransferase (UACMAMAT), EC 2.4.1.187
   UDP-N-acetyl-D-mannosamine + Undecaprenyl diphospho N-acetyl-glucosamine <=> N-Acetyl-beta-D-mannosaminyl-1,4-N-acetyl-D- glucosaminyldiphosphoundecaprenol + H+ + UDP  (cytosol)

11. UDP-N-acetyl-D-glucosamine 2-epimerase (Hydrolysis) (UAG2EMA), EC 3.2.1.183, 5.1.3.14, 5.1.3.7
   H2O + UDP-N-acetyl-alpha-D-glucosamine(2-) <=> N-acetyl-D-mannosamine + H+ + UDP  (cytosol)
   Genes: WP_000717640.1 or SAG0048_RS116805

12. N-acetylneuraminate synthase (ACNAMS), EC 2.5.1.56, 4.1.3.19
   N-acetyl-D-mannosamine + H2O + Phosphoenolpyruvate => N-acetylneuraminate + phosphate  (cytosol)
   Genes: SAG0048_RS116810 or WP_000262516.1

13. N-Acetylneuraminate lyase (ACNML), EC 4.1.3.3
   N-acetylneuraminate => N-acetyl-D-mannosamine + Pyruvate  (cytosol)
   Genes: (SAG0048_RS117510 or WP_000654092.1) or (WP_000654092.1 or SAG0048_RS117510)

14. N-Acetyl-D-Mannosamine Kinase (AMANK), EC 2.7.1.60
   N-acetyl-D-mannosamine + ATP => N-acetyl-D-mannosamine 6-phosphate(2-) + ADP + H+  (cytosol)
   Genes: SAG0048_RS117515

15. CMP Sialic Acid Synthase (CMPSAS), EC 2.7.7.43
   N-acetylneuraminate + CTP => CMP-N-acetyl-beta-neuraminate(2-) + Diphosphate  (cytosol)
   Genes: SAG0048_RS116795

16. UDP-N-Acetylglucosamine 4-Epimerase (UAG4E), EC 5.1.3.7
   UDP-N-acetyl-alpha-D-glucosamine(2-) <=> UDP-N-acetyl-D-galactosamine(2-)  (cytosol)
   Genes: SAG0048_RS111390

17. UDP-N-acetylglucosamine 1-carboxyvinyltransferase (EC 2.5.1.7) (UAGCVT_r)
   Phosphoenolpyruvate + UDP-N-acetyl-alpha-D-glucosamine(2-) <=> phosphate + UDP-N-acetyl-3-O-(1-carboxyvinyl)-D-glucosamine  (cytosol)
   Genes: murA [WP_000357877.1] or WP_001226242.1 or SAG0048_RS113700 or SAG0048_RS113585